Reactions with no subsystem in [Clostridium] symbiosum (metagenomic species pangenome msp_0086) (part 1 of 3)
Subsystem of Gut microbiome atlas model msp_0086, a genome-scale metabolic model of [Clostridium] symbiosum (metagenomic species pangenome msp_0086). It holds 523 reactions.

- 2 Melitose ⇌ Sucrose + 1F-alpha-D-Galactosylraffinose in the cytosol. Raffinose:raffinose alpha-D-galactosyltransferase (EC 2.4.1.166), no gene assigned.
- NADH + H+ + CoA-disulfide → NAD + 2 CoA in the cytosol. CoA:NAD+ oxidoreductase (EC 1.8.1.14), no gene assigned.
- Phosphate + PPi → H2O + Triphosphate in the cytosol. Triphosphate phosphohydrolase (EC 3.6.1.25, 3.6.1.1), no gene assigned.
- ADP + H+ + Triphosphate → ATP + PPi in the cytosol. ATP:polyphosphate phosphotransferase (EC 2.7.4.1), no gene assigned.
- AMP + H+ + Triphosphate ⇌ ADP + PPi in the cytosol. adenylate kinase (Inorganic triphosphate) (EC 2.7.4.3), no gene assigned.
- H2O + Adenosine 3-5-bisphosphate → Phosphate + AMP + H+ in the cytosol. Adenosine 3',5'-bisphosphate 3'(2')-phosphohydrolase (EC 3.1.3.7), no gene assigned.
- NH3 + S-Inosyl-L-homocysteine → H2O + S-Adenosyl-homocysteine + H+ in the cytosol. S-Adenosyl-L-homocysteine aminohydrolase (EC 3.5.4.28), no gene assigned.
- 2 S-Adenosyl-L-methionine + 2 H+ + Uroporphyrin III ⇌ 2 S-Adenosyl-homocysteine + Sirohydrochlorin in the cytosol. S-Adenosyl-L-methionine:uroporphyrin-III C-methyltransferase (EC 2.1.1.107), no gene assigned.
- S-Adenosyl-L-methionine + Arsenite ⇌ S-Adenosyl-homocysteine + 2 H+ + Methylarsonate in the cytosol. S-adenosyl-L-methionine:arsenite As-methyltransferase (EC 2.1.1.137), no gene assigned.
- S-Adenosyl-L-methionine + Cobalt-precorrin 2 ⇌ S-Adenosyl-homocysteine + H+ + Cobalt-precorrin 3 in the cytosol. S-adenosyl-L-methionine:cobalt-factor-II C20-methyltransferase (EC 2.1.1.151), no gene assigned.
- 2 S-Adenosyl-L-methionine + UroporphyrinogenIII ⇌ 2 S-Adenosyl-homocysteine + 4 H+ + Sirohydrochlorin in the cytosol. uroporphyrinogen methyltransferase (EC 2.1.1.107), no gene assigned.
- Fe2+ + Sirohydrochlorin ⇌ 2 H+ + Siroheme in the cytosol. sirohydrochlorin ferrochelatase, no gene assigned.
- 54.613 H2O + 59.98 ATP + 0.001787 NAD + 4.5e-05 NADH + 0.000335 NADPH + 0.000112 NADP + 0.000168 CoA + 0.01128 NH3 + 0.000223 FAD + 0.000223 Pyridoxal phosphate + 0.000223 S-Adenosyl-L-methionine + 0.000279 Acetyl-CoA + 0.2557 L-Glutamate + 0.000223 Heme + 0.003008 Mn2+ + 0.5953 Glycine + 0.003008 Zn2+ + 0.4991 L-Alanine + 0.2091 GTP + 0.3334 L-Lysine + 0.2342 L-Aspartate + 0.000223 GSH + 0.00376 Sulfate + 0.2874 L-Arginine + 0.1298 CTP + 0.2557 L-Glutamine + 0.2097 L-Serine + 0.000223 TPP + 0.003008 Cu2+ + 0.1493 L-Methionine + 0.1401 UTP + 0.004512 Ca2+ + 0.05523 L-Tryptophan + 0.18 L-Phenylalanine + 0.134 L-Tyrosine + 3.1e-05 Malonyl-CoA + 9.8e-05 Succinyl-CoA + 0.08899 L-Cysteine + 0.000223 Tetrahydrofolate + 0.004512 Cl- + 0.4378 L-Leucine + 0.02481 dATP + 0.03327 Putrescine + 0.0921 L-Histidine + 0.000223 5-10-Methylenetetrahydrofolate + 0.2148 L-Proline + 0.2342 L-Asparagine + 0.003008 Co2+ + 0.4119 L-Valine + 0.2465 L-Threonine + 0.000223 10-Formyltetrahydrofolate + 0.000223 Chorismate + 0.000223 Riboflavin + 0.02561 dGTP + 0.007519 Mg + 0.006744 Spermidine + 0.2823 L-Isoleucine + 0.000223 5-Methyltetrahydrofolate + 0.02561 dCTP + 0.02481 TTP + 0.000223 Siroheme + 5.5e-05 Bactoprenyl diphosphate + 0.006767 Fe2+ + 0.006767 fe3 + 0.001345 two linked disacharide tripeptide murein units (uncrosslinked, middle of chain) + 0.000605 two disacharide linked murein units, tripeptide crosslinked tetrapeptide (A2pm->D-ala) (middle of chain) + 0.005381 two linked disacharide tetrapeptide murein units (uncrosslinked, middle of chain) + 0.005448 two disacharide linked murein units, tetrapeptide corsslinked tetrapeptide (A2pm->D-ala) (middle of chain) + 0.000673 three disacharide linked murein units (tetrapeptide crosslinked tetrapeptide (A2pm->D-ala) & tetrapeptide corsslinked tetrapeptide (A2pm->D-ala)) (middle of chain) → 59.81 ADP + 58.8062 Phosphate + 0.7498 PPi + 59.81 H+ + Biomass in the cytosol. Biomass_Bacteria, no gene assigned.
- H2O + H+ + 2,3-Diaminopropionate → 2 NH3 + Pyruvate in the cytosol. 2,3-Diaminopropionate ammonia-lyase (EC 4.3.1.15), no gene assigned.
- H2O + Cystathionine ⇌ NH3 + Pyruvate + Homocysteine in the cytosol. Cystathionine L-homocysteine-lyase (deaminating) (EC 4.4.1.8), no gene assigned.
- TPP + ALCTT ⇌ Pyruvate + 2-Hydroxyethyl-ThPP in the cytosol. 2-Acetolactate pyruvate-lyase (carboxylating) (EC 2.2.1.6), no gene assigned.
- NADH + Pyruvate + H+ + L-Norvaline → H2O + NAD + (2S)-2-{[1-(R)-Carboxyethyl]amino}pentanoate in the cytosol. (2S)-2-{[1-(R)-carboxyethyl]amino}pentanoate dehydrogenase (NAD+, (EC 1.5.1.28), no gene assigned.
- CoA + Pyruvate + Oxidizedferredoxin → CO2 + Acetyl-CoA + H+ + Reducedferredoxin in the cytosol. rxn05938 (EC 1.2.7.1), no gene assigned.
- Acetyl-CoA + Citrate ⇌ Acetate + (3S)-Citryl-CoA in the cytosol. Acetyl-CoA:citrate CoA-transferase (EC 2.8.3.10), no gene assigned.
- Acetyl-CoA + Glutaconic acid ⇌ Acetate + Glutaconyl-1-CoA in the cytosol. (E)-Glutaconate CoA-transferase (EC 2.8.3.12), no gene assigned.
- Selenocysteine + O-Acetylhomoserine ⇌ Acetate + H+ + Selenocystathionine in the cytosol. O-Acetylhomoserine succinate-lyase (adding cysteine) (EC 2.5.1.48), no gene assigned.
- ATP + Acetate + H+ + Citrate (pro-3S)-lyase (thiol form) ⇌ PPi + AMP + Citrate (pro-3S)-lyase (acetyl form) in the cytosol. Acetate:citrate-(pro-3S)-lyase(thiol-form) ligase (AMP-forming) (EC 6.2.1.22), no gene assigned.
- H2O + Selenocystathionine ⇌ NH3 + 2-Oxobutyrate + Selenocysteine in the cytosol. Selenocystathionine Lysteine-lyase (deaminating) (EC 4.4.1.1), no gene assigned.
- 2-Oxobutyrate + 2-Hydroxyethyl-ThPP → TPP + 2-Aceto-2-hydroxybutanoate in the cytosol. (S)-2-Aceto-2-hydroxybutanoate pyruvate-lyase (carboxylating) (EC 2.2.1.6), no gene assigned.
- TPP + D-Xylulose5-phosphate ⇌ Glyceraldehyde3-phosphate + 2-(1,2-Dihydroxyethyl)-TPP in the cytosol. D-xylulose-5-phosphate:thiamin diphosphate (EC 2.2.1.1, 2.2.1.3), no gene assigned.
- TPP + Sedoheptulose7-phosphate ⇌ ribose-5-phosphate + 2-(1,2-Dihydroxyethyl)-TPP in the cytosol. D-Sedoheptulose-7-phosphate:thiamin diphosphate (EC 2.2.1.1), no gene assigned.
- CoA + 2-Oxobutyrate + Oxidizedferredoxin ⇌ CO2 + H+ + Propionyl-CoA + Reducedferredoxin in the cytosol. 2-oxobutanoate:ferredoxin 2-oxidoreductase (CoA-propionylating) (EC 1.2.7.1, 1.2.7.2), no gene assigned.
- NADP + H+ + Reducedferredoxin ⇌ NADPH + Oxidizedferredoxin in the cytosol. Ferredoxin:NADP+ oxidoreductase (EC 1.18.1.2), no gene assigned.
- 2 Oxidizedferredoxin + H2 → 2 H+ + 2 Reducedferredoxin in the cytosol. Reduced ferredoxin:H+ oxidoreductase (EC 1.12.7.2), no gene assigned.
- CO2 + H+ + Succinyl-CoA + Reducedferredoxin ⇌ CoA + 2-Oxoglutarate + Oxidizedferredoxin in the cytosol. 2-oxoglutarate synthase (rev) (EC 1.2.7.3), no gene assigned.
- CoA + 2-Oxoglutarate + H+ + dTDP-4-acetamido-4,6-dideoxy-D-glucose ⇌ Acetyl-CoA + L-Glutamate + dTDP-4-oxo-6-deoxy-D-glucose in the cytosol. dTDP-4-acetamido-4,6-dideoxy-D-glucose:2-oxoglutarate (EC 2.6.1.33), no gene assigned.
- Acetyl-CoA + Maltose → CoA + Acetyl-maltose in the cytosol. Acetyl-CoA:maltose O-acetyltransferase (EC 2.3.1.79), no gene assigned.
- Acetyl-CoA + Bekanamycin → CoA + H+ + N6'-Acetylkanamycin-B in the cytosol. Acetyl-CoA:kanamycin-B N6'-acetyltransferase (EC 2.3.1.82), no gene assigned.
- Acetyl-CoA + Chloramphenicol → CoA + Chloramphenicol 3-acetate in the cytosol. Acetyl-CoA:chloramphenicol O3-acetyltransferase (EC 2.3.1.28), no gene assigned.
- Acetyl-CoA + beta-D-Galactoside → CoA + 6-Acetyl-beta-D-galactoside in the cytosol. Acyl-CoA:beta-D-galactoside 6-acetyltransferase (EC 2.3.1.18), no gene assigned.
- Acetyl-CoA + Carboxybiotin-carboxyl-carrier protein → Malonyl-CoA + Holo-[carboxylase] in the cytosol. Acetyl-CoA:carbon-dioxide ligase (ADP-forming) (EC 6.4.1.2), no gene assigned.
- ATP + H2CO3 + Holo-[carboxylase] ⇌ ADP + Phosphate + H+ + Carboxybiotin-carboxyl-carrier protein in the cytosol. biotin-carboxyl-carrier-protein:carbon-dioxide ligase (ADP-forming) (EC 6.3.4.14), no gene assigned.
- Acetyl-CoA + D-Glucose → CoA + 6-Acetyl-D-glucose in the cytosol. D-glucose O-acetyltransferase (EC 2.3.1.79), no gene assigned.
- Acetyl-CoA + Spermidine → CoA + H+ + N8-Acetylspermidine in the cytosol. Spermidine acetyltransferase (N8) (EC 2.3.1.57), no gene assigned.
- 2 Acetyl-CoA + Spermine → 2 CoA + 2 H+ + N1,N12-Diacetylspermine in the cytosol. Spermidine acetyltransferase (spermine) (EC 2.3.1.57), no gene assigned.
- Acetyl-CoA + Histone-L-lysine → CoA + Acetylhistone in the cytosol. Acetyl-CoA:histone acetyltransferase (EC 2.3.1.48), no gene assigned.
- Acetyl-CoA + Phosphinothricin ⇌ CoA + N-Acetylphinothricin in the cytosol. acetyl-CoA:phosphinothricin N-acetyltransferase (EC 2.3.1.183), no gene assigned.
- ATP + L-Glutamate + 10-Formyltetrahydrofolate → ADP + Phosphate + H+ + 10-Formyl-THF-L-glutamate in the cytosol. 10-Formyltetrahydrofolate:L-glutamate ligase (ADP-forming) (EC 6.3.2.12, 6.3.2.17), no gene assigned.
- ATP + L-Glutamate + 10-Formyl-THF-L-glutamate → ADP + Phosphate + H+ + 10-Formyl-THF-polyglutamate in the cytosol. 10-Formyltetrahydrofolyl L-glutamate:L-glutamate gamma-ligase (EC 6.3.2.17), no gene assigned.
- 2-Oxoglutarate + 4-Hydroxy-L-glutamate ⇌ L-Glutamate + 4-Hydroxy-2-oxoglutarate in the cytosol. 4-Hydroxy-L-glutamate:2-oxoglutarate aminotransferase (EC 2.6.1.23, 2.6.1.1), no gene assigned.
- L-Glutamate + H+ + L-3-Cyanoalanine → H2O + CO2 + gamma-Glutamyl-3-aminopropiononitrile in the cytosol. (5-Glutamyl)-peptide:amino-acid 5-glutamyltransferase (EC 2.3.2.2), no gene assigned.
- H2O + R-S-Glutathione ⇌ L-Glutamate + R-S-Alanylglycine in the cytosol. (5-Glutamyl)-peptide:amino-acid 5-glutamyltransferase (EC 2.3.2.2), no gene assigned.
- 2-Oxoglutarate + D-Lysine ⇌ L-Glutamate + 2-Oxo-6-aminocaproate in the cytosol. D-Lysine:2-oxoglutarate aminotransferase (EC 2.6.1.21), no gene assigned.
- dTDP-4-oxo-6-deoxy-D-glucose ⇌ dTDP-3-oxo-6-deoxy-D-glucose in the cytosol. rxn04286, no gene assigned.
- NADH + 2-Oxoglutarate + H+ → NAD + 2-Hydroxyglutarate in the cytosol. rxn11732 (EC 1.1.1.95), no gene assigned.
- CO2 + H+ + S-2-(Indol-3-yl)acetyl-CoA + Reducedferredoxin → CoA + Indolepyruvate + Oxidizedferredoxin in the cytosol. 3-(indol-3-yl)pyruvate:ferredoxin oxidoreductase (EC 1.2.7.8), no gene assigned.
- Pyruvate + H+ + Protein N-pros-phosphohistidine → Phosphoenolpyruvate + Protein histidine in the cytosol. Phosphoenolpyruvate:protein-L-histidine N-pros-phosphotransferase (EC 2.7.3.9), no gene assigned.
- Phosphoenolpyruvate + CDP → Pyruvate + CTP in the cytosol. CTP:pyruvate O2-phosphotransferase (EC 2.7.1.40), no gene assigned.
- CoA + Pyruvate + FMN + H+ → CO2 + Acetyl-CoA + FMNH2 in the cytosol. PDH2 (EC 1.2.7.1), no gene assigned.
- 5-10-Methylenetetrahydrofolate + dUMP + FMNH2 ⇌ FMN + Tetrahydrofolate + dTMP in the cytosol. TMDSf (EC 2.1.1.45), no gene assigned.
- NAD + Tetrahydrofolate → NADH + 3 H+ + Folate in the cytosol. 5,6,7,8-Tetrahydrofolate:NAD+ oxidoreductase (EC 1.5.1.3), no gene assigned.
- NADP + Tetrahydrofolate → NADPH + 3 H+ + Folate in the cytosol. 5,6,7,8-Tetrahydrofolate:NADP+ oxidoreductase (EC 1.5.1.3), no gene assigned.
- 4-oxalcitromalate ⇌ Pyruvate + Oxaloacetate in the cytosol. 4-oxalcitromalate aldolase (EC 4.1.3.17), no gene assigned.
- Pyruvate + dCTP ⇌ Phosphoenolpyruvate + dCDP in the cytosol. rxn90004 (EC 2.7.1.40), no gene assigned.
- UDP + Phosphoenolpyruvate → Pyruvate + UTP in the cytosol. UTP:pyruvate O2-phosphotransferase (EC 2.7.1.40), no gene assigned.
- Pyruvate + TTP ⇌ Phosphoenolpyruvate + dTDP in the cytosol. rxn90005 (EC 2.7.1.40), no gene assigned.
- Phosphoenolpyruvate + IDP → Pyruvate + ITP in the cytosol. ITP:pyruvate O2-phosphotransferase (EC 2.7.1.40), no gene assigned.
- ITP + D-fructose-6-phosphate → IDP + D-fructose-1,6-bisphosphate in the cytosol. ITP:D-fructose-6-phosphate 1-phosphotransferase (EC 2.7.1.11), no gene assigned.
- AMP + ITP ⇌ ADP + IDP in the cytosol. adentylate kinase (ITP) (EC 2.7.4.3), no gene assigned.
- ITP + Sedoheptulose7-phosphate → IDP + Sedoheptulose 1,7-bisphosphate in the cytosol. ITP:Sedoheptulose 7-phosphate 1-phosphotransferase (EC 2.7.1.11), no gene assigned.
- UTP + D-fructose-6-phosphate → UDP + D-fructose-1,6-bisphosphate in the cytosol. UTP:D-fructose-6-phosphate 1-phosphotransferase (EC 2.7.1.11), no gene assigned.
- UTP + Sedoheptulose7-phosphate → UDP + Sedoheptulose 1,7-bisphosphate in the cytosol. UTP:Sedoheptulose 7-phosphate 1-phosphotransferase (EC 2.7.1.11), no gene assigned.
- UTP + N-Acetyl-D-glucosamine1-phosphate ⇌ PPi + UDP-N-acetyl-D-galactosamine in the cytosol. UDP-N-acetylglucosamine diphosphorylase (EC 2.7.7.23), no gene assigned.
- H2O + UDP-N-acetyl-D-galactosamine → UMP + N-Acetyl-D-galactosamine 1-phosphate in the cytosol. UDP-N-acetyl-D-galactosamine pyrophosphohydrolase (periplasm) (EC 3.6.1.45), no gene assigned.
- Undecaprenylphosphate + UDP-N-acetylmuramoyl-L-alanyl-D-glutamyl-L-lysyl-D-alanyl-D-alanine ⇌ UMP + N-acetylmuramoyl-L-alanyl-D-glutamyl-L-lysyl-D-alanyl-D-alanine-diphosphoundecaprenol in the cytosol. UDPMurAc(oyl-L-Ala-D-gamma-Glu-L-Lys-D-Ala-D-Ala):undecaprenyl- (EC 2.7.8.13), no gene assigned.
- UDP-N-acetylglucosamine + N-acetylmuramoyl-L-alanyl-D-glutamyl-L-lysyl-D-alanyl-D-alanine-diphosphoundecaprenol ⇌ UDP + Undecaprenyl-diphospho-N-acetylmuramoyl-(N-acetylglucosamine)-L-alanyl-D-glutamyl-L-lysyl-D-alanyl-D-alanine in the cytosol. UDP-N-acetylglucosamine-N-acetylmuramyl-(pentapeptide)pyrophosphoryl-undecaprenol N-acetylglucosamine transferase (EC 2.4.1.227), no gene assigned.
- ATP + NH3 + Undecaprenyl-diphospho-N-acetylmuramoyl-(N-acetylglucosamine)-L-alanyl-D-glutamyl-L-lysyl-D-alanyl-D-alanine → ADP + Phosphate + H+ + Undecaprenyl-diphospho-N-acetylmuramoyl-(N-acetylglucosamine)-L-alanyl-D-glutaminyl-L-lysyl-D-alanyl-D-alanine in the cytosol. Undecaprenyl-diphospho-N-acetylmuramoyl-(N-acetylglucosamine)- (EC 6.3.1.2), no gene assigned.
- Undecaprenyl-diphospho-N-acetylmuramoyl-(N-acetylglucosamine)-L-alanyl-D-glutaminyl-L-lysyl-D-alanyl-D-alanine + 5 Glycyl-tRNA(Gly) → 5 H+ + Undecaprenyl-diphospho-N-acetylmuramoyl-(N-acetylglucosamine)-L- alanyl-D-glutaminyl-L-lysyl-(glycyl)5-D-alanyl-D-alanine + 5 tRNA(Gly) in the cytosol. L-Alanyl-tRNA:UDP-N-acetylmuramoyl-L-alanyl-D-glutamyl-L-lysyl-D- (EC 2.3.2.10), no gene assigned.
- 4 H+ + Undecaprenyl-diphospho-N-acetylmuramoyl-(N-acetylglucosamine)-L- alanyl-D-isoglutaminyl-L-lysyl-(glycyl)5-D-alanyl-D-alanine + 5 tRNA(Gly) → Undecaprenyl-diphospho-N-acetylmuramoyl-(N-acetylglucosamine)-L-alanyl-D-isoglutaminyl-L-lysyl-D-alanyl-D-alanine + 5 Glycyl-tRNA(Gly) in the cytosol. L-Alanyl-tRNA:UDP-N-acetylmuramoyl-L-alanyl-D-glutamyl-L-lysyl-D- (EC 2.3.2.10), no gene assigned.
- Undecaprenyl-diphospho-N-acetylmuramoyl-(N-acetylglucosamine)-L-alanyl-D-glutaminyl-meso-2,6-diaminopimeloyl-D-alanyl-D-alanine + 5 Glycyl-tRNA(Gly) → 5 H+ + Undecaprenyl-diphospho-N-acetylmuramoyl-(N-acetylglucosamine)-L- alanyl-D-glutaminyl-meso-2,6-diaminopimeloyl-(glycyl)5-D-alanyl-D- alanine + 5 tRNA(Gly) in the cytosol. L-Alanyl-tRNA:UDP-N-acetylmuramoyl-L-alanyl-D-glutamyl-L-lysyl-D- (EC 2.3.2.10), no gene assigned.
- H2O + N-Acetyl-D-galactosamine 1-phosphate → Phosphate + H+ + N-Acetyl-D-chondrosamine in the cytosol. N-acetyl-D-galactosamine 1-phosphatase (periplasm) (EC 3.1.3.10), no gene assigned.
- NADH + NH3 + Oxaloacetate + H+ → H2O + NAD + L-Aspartate in the cytosol. L-aspartate:NAD+ oxidoreductase (deaminating) (EC 1.4.1.21), no gene assigned.
- NADPH + NH3 + Oxaloacetate + H+ → H2O + NADP + L-Aspartate in the cytosol. L-aspartate:NADP+ oxidoreductase (deaminating) (EC 1.4.1.21), no gene assigned.
- CTP + D-fructose-6-phosphate → CDP + D-fructose-1,6-bisphosphate in the cytosol. CTP:D-fructose-6-phosphate 1-phosphotransferase (EC 2.7.1.11), no gene assigned.
- CTP + Sedoheptulose7-phosphate → CDP + Sedoheptulose 1,7-bisphosphate in the cytosol. CTP:Sedoheptulose 7-phosphate 1-phosphotransferase (EC 2.7.1.11), no gene assigned.
- CTP + N-Acylneuraminate → PPi + CMP-N-acylneuraminate in the cytosol. CTP:N-acylneuraminate cytidylyltransferase (EC 2.7.7.43), no gene assigned.
- CTP + 1,2-didodecanoyl-sn-glycerol 3-phosphate ⇌ PPi + CDP-1,2-didodecanoylglycerol in the cytosol. CDP-diacylglycerol synthetase (n-C12:0) (EC 2.7.7.41), no gene assigned.
- Glycerol-3-phosphate + CDP-1,2-didodecanoylglycerol ⇌ CMP + Phosphatidylglycerophosphate didodecanoyl in the cytosol. Phosphatidylglycerol synthase (n-C12:0) (EC 2.7.8.5), no gene assigned.
- CTP + 1,2-ditetradecanoyl-sn-glycerol 3-phosphate ⇌ PPi + CDP-1,2-ditetradecanoylglycerol in the cytosol. CDP-diacylglycerol synthetase (n-C14:0) (EC 2.7.7.41), no gene assigned.
- Glycerol-3-phosphate + CDP-1,2-ditetradecanoylglycerol ⇌ CMP + Phosphatidylglycerophosphate ditetradecanoyl in the cytosol. Phosphatidylglycerol synthase (n-C14:0) (EC 2.7.8.5), no gene assigned.
- CTP + 1,2-ditetradec-7-enoyl-sn-glycerol 3-phosphate ⇌ PPi + CDP-1,2-ditetradec-7-enoylglycerol in the cytosol. CDP-diacylglycerol synthetase (n-C14:1) (EC 2.7.7.41), no gene assigned.
- Glycerol-3-phosphate + CDP-1,2-ditetradec-7-enoylglycerol ⇌ CMP + Phosphatidylglycerophosphate ditetradec-7-enoyl in the cytosol. Phosphatidylglycerol synthase (n-C14:1) (EC 2.7.8.5), no gene assigned.
- CTP + 1,2-dihexadecanoyl-sn-glycerol 3-phosphate ⇌ PPi + CDP-1,2-dihexadecanoylglycerol in the cytosol. CDP-diacylglycerol synthetase (n-C16:0) (EC 2.7.7.41), no gene assigned.
- Glycerol-3-phosphate + CDP-1,2-dihexadecanoylglycerol → CMP + Phosphatidylglycerophosphate dihexadecanoyl in the cytosol. Phosphatidylglycerol synthase (n-C16:0) (EC 2.7.8.5), no gene assigned.
- CTP + 1,2-dihexadec-9-enoyl-sn-glycerol 3-phosphate ⇌ PPi + CDP-1,2-dihexadec-9-enoylglycerol in the cytosol. CDP-diacylglycerol synthetase (n-C16:1) (EC 2.7.7.41), no gene assigned.
- Glycerol-3-phosphate + CDP-1,2-dihexadec-9-enoylglycerol ⇌ CMP + Phosphatidylglycerophosphate dihexadec-9-enoyl in the cytosol. Phosphatidylglycerol synthase (n-C16:1) (EC 2.7.8.5), no gene assigned.
- CTP + 1,2-dioctadecanoyl-sn-glycerol 3-phosphate ⇌ PPi + CDP-1,2-dioctadecanoylglycerol in the cytosol. CDP-diacylglycerol synthetase (n-C18:0) (EC 2.7.7.41), no gene assigned.
- Glycerol-3-phosphate + CDP-1,2-dioctadecanoylglycerol ⇌ CMP + Phosphatidylglycerophosphate dioctadecanoyl in the cytosol. Phosphatidylglycerol synthase (n-C18:0) (EC 2.7.8.5), no gene assigned.
- CTP + 1,2-dioctadec-11-enoyl-sn-glycerol 3-phosphate ⇌ PPi + CDP-1,2-dioctadec-11-enoylglycerol in the cytosol. CDP-diacylglycerol synthetase (n-C18:1) (EC 2.7.7.41), no gene assigned.
- Glycerol-3-phosphate + CDP-1,2-dioctadec-11-enoylglycerol ⇌ CMP + Phosphatidylglycerophosphate dioctadec-11-enoyl in the cytosol. Phosphatidylglycerol synthase (n-C18:1) (EC 2.7.8.5), no gene assigned.
- CTP + flavodoxin (reduced) ⇌ H2O + dCTP + flavodoxin (oxidized) in the cytosol. ribonucleoside-triphosphate reductase (CTP) (flavodoxin), no gene assigned.
- NADPH + H+ + flavodoxin (oxidized) ⇌ NADP + flavodoxin (reduced) in the cytosol. flavodoxin reductase (NADPH) (EC 1.18.1.2), no gene assigned.
- ATP + flavodoxin (reduced) ⇌ H2O + dATP + flavodoxin (oxidized) in the cytosol. ribonucleoside-triphosphate reductase (ATP) (flavodoxin), no gene assigned.
- H+ + dATP + 3-Phosphoglycerate ⇌ dADP + 1,3-Bisphospho-D-glycerate in the cytosol. rxn90003 (EC 2.7.2.3), no gene assigned.
- H2O + 1,3-Bisphospho-D-glycerate → Phosphate + 2 H+ + 3-Phosphoglycerate in the cytosol. 3-Phospho-D-glyceroyl phosphate phosphohydrolase (EC 3.6.1.7), no gene assigned.
- H+ + 3-Phosphoglycerate + dGTP ⇌ 1,3-Bisphospho-D-glycerate + dGDP in the cytosol. rxn90002 (EC 2.7.2.3), no gene assigned.
- CTP + Mevalonic acid → CDP + 5-phosphomevalonate in the cytosol. mevalonate kinase (ctp) (EC 2.7.1.36), no gene assigned.
- CTP + L-Cysteine + 4-phosphopantothenate → Phosphate + H+ + CDP + (R)-4'-Phosphopantothenoyl-L-cysteine in the cytosol. phosphopantothenate-cysteine ligase (EC 6.3.2.5), no gene assigned.
- CTP + 1,2-diisoheptadecanoyl-sn-glycerol 3-phosphate ⇌ PPi + CDP-1,2-diisoheptadecanoylglycerol in the cytosol. isoheptadecanoyl-phosphatidate cytidylyltransferase (EC 2.7.7.41), no gene assigned.
- Glycerol-3-phosphate + CDP-1,2-diisoheptadecanoylglycerol → CMP + Diisoheptadecanoylphosphatidylglycerophosphate in the cytosol. isoheptadecanoyl-CDPdiacylglycerol:sn-glycerol-3-phosphate 3-phosphatidyltransferase (EC 2.7.8.5), no gene assigned.
- CTP + 1,2-dianteisoheptadecanoyl-sn-glycerol 3-phosphate ⇌ PPi + CDP-1,2-dianteisoheptadecanoylglycerol in the cytosol. anteisoheptadecanoyl-phosphatidate cytidylyltransferase (EC 2.7.7.41), no gene assigned.
- Glycerol-3-phosphate + CDP-1,2-dianteisoheptadecanoylglycerol → CMP + Dianteisoheptadecanoylphosphatidylglycerophosphate in the cytosol. anteisoheptadecanoyl-CDPdiacylglycerol:sn-glycerol-3-phosphate 3-phosphatidyltransferase (EC 2.7.8.5), no gene assigned.
- CTP + 1,2-diisotetradecanoyl-sn-glycerol 3-phosphate ⇌ PPi + CDP-1,2-diisotetradecanoylglycerol in the cytosol. isotetradecanoyl-phosphatidate cytidylyltransferase (EC 2.7.7.41), no gene assigned.
- Glycerol-3-phosphate + CDP-1,2-diisotetradecanoylglycerol → CMP + Diisotetradecanoylphosphatidylglycerophosphate in the cytosol. isotetradecanoyl-CDPdiacylglycerol:sn-glycerol-3-phosphate 3-phosphatidyltransferase (EC 2.7.8.5), no gene assigned.
- CTP + 1,2-diisopentadecanoyl-sn-glycerol 3-phosphate ⇌ PPi + CDP-1,2-diisopentadecanoylglycerol in the cytosol. isopentadecanoyl-phosphatidate cytidylyltransferase (EC 2.7.7.41), no gene assigned.
- Glycerol-3-phosphate + CDP-1,2-diisopentadecanoylglycerol → CMP + Diisopentadecanoylphosphatidylglycerophosphate in the cytosol. isopentadecanoyl-CDPdiacylglycerol:sn-glycerol-3-phosphate 3-phosphatidyltransferase (EC 2.7.8.5), no gene assigned.
- CTP + 1,2-dianteisopentadecanoyl-sn-glycerol 3-phosphate ⇌ PPi + CDP-1,2-dianteisopentadecanoylglycerol in the cytosol. anteisopentadecanoyl-phosphatidate cytidylyltransferase (EC 2.7.7.41), no gene assigned.
- Glycerol-3-phosphate + CDP-1,2-dianteisopentadecanoylglycerol → CMP + Dianteisopentadecanoylphosphatidylglycerophosphate in the cytosol. anteisopentadecanoyl-CDPdiacylglycerol:sn-glycerol-3-phosphate 3-phosphatidyltransferase (EC 2.7.8.5), no gene assigned.
- CTP + 1,2-diisohexadecanoyl-sn-glycerol 3-phosphate ⇌ PPi + CDP-1,2-diisohexadecanoylglycerol in the cytosol. isohexadecanoyl-phosphatidate cytidylyltransferase (EC 2.7.7.41), no gene assigned.
- Glycerol-3-phosphate + CDP-1,2-diisohexadecanoylglycerol → CMP + Diisohexadecanoylphosphatidylglycerophosphate in the cytosol. isohexadecanoyl-CDPdiacylglycerol:sn-glycerol-3-phosphate 3-phosphatidyltransferase (EC 2.7.8.5), no gene assigned.
- H2O + Acetamide → NH3 + Acetate in the cytosol. Acetamide amidohydrolase (EC 3.5.1.4), no gene assigned.
- CoA + 2-Amino-acetoacetate → Acetyl-CoA + Glycine in the cytosol. Acetyl-CoA:glycine C-acetyltransferase (EC 2.3.1.29), no gene assigned.
- H2O + Glycodeoxycholate ⇌ Glycine + Deoxycholate in the cytosol. Glycodeoxycholate amidohydrolase (EC 3.5.1.24), no gene assigned.
- Glycine + H+ + Lipoamide ⇌ CO2 + S-aminomethyldihydrolipoamide in the cytosol. glycine-cleavage complex (lipoamide), mitochondrial (EC 1.4.4.2), no gene assigned.
- Glycine + H+ + L-Cysteine + D-Xylulose5-phosphate + O-Acetyl-L-homoserine → 3 H2O + CO2 + NH3 + Pyruvate + Acetate + GABA + 4-Methyl-5--2-phosphoethyl-thiazole in the cytosol. thiazole phosphate synthesis (xylulose 5-phosphate), yeast-specific, no gene assigned.
- Phosphate + Glycine + 2 H+ + trdrd → H2O + NH3 + Acetylphosphate + trdox in the cytosol. acetyl-phosphate ammonia:thioredoxin disulfide (EC 1.21.4.2), no gene assigned.
- H2O + Methanamine + Acetylphosphate + trdox ⇌ Phosphate + 2 H+ + Sarcosine + trdrd in the cytosol. acetyl-phosphate methylamine:thioredoxin disulfide (EC 1.21.4.3), no gene assigned.
- H2S2O3 + O-Acetyl-L-serine + trdrd → Acetate + Sulfite + L-Cysteine + trdox in the cytosol. cysteine synthase (Thiosulfate) (EC 4.2.99.8, 2.5.1.47, 2.5.1.49), no gene assigned.
- Succinate + Cystathionine ⇌ L-Cysteine + O-Succinyl-L-homoserine in the cytosol. O-Succinyl-L-homoserine succinate-lyase (adding cysteine) (EC 2.5.1.48, 4.2.99.9), no gene assigned.
- H2O + trdox + Peptide-L-methionine ⇌ trdrd + Peptide-L-methionine (S)-S-oxide in the cytosol. peptide-L-methionine:thioredoxin-disulfide S-oxidoreductase (EC 1.8.4.11), no gene assigned.
- trdrd + Ribonucleoside diphosphate → H2O + 2'-Deoxyribonucleoside diphosphate + trdox in the cytosol. 2'-Deoxyribonucleoside diphosphate:oxidized-thioredoxin (EC 1.17.4.1), no gene assigned.
- H2O + L-Methionine + trdox ⇌ trdrd + L-Methionine (S)-S-oxide in the cytosol. L-methionine:thioredoxin-disulfide S-oxidoreductase (EC 1.8.4.11, 1.8.4.13), no gene assigned.
- Ribonucleoside triphosphate + trdrd → H2O + 2'-Deoxyribonucleoside triphosphate + trdox in the cytosol. 2'-Deoxyribonucleoside triphosphate:oxydized-thioredoxin (EC 1.17.4.2), no gene assigned.
- H2O + trdox + Peptide-L-methionine ⇌ trdrd + Peptide-L-methionine (R)-S-oxide in the cytosol. peptide-methionine:thioredoxin-disulfide S-oxidoreductase (EC 1.8.4.12), no gene assigned.
- Phosphate + 2 H+ + BET + trdrd → H2O + Acetylphosphate + (CH3)3N + trdox in the cytosol. acetyl-phosphate trimethylamine:thioredoxin disulfide (EC 1.21.4.4), no gene assigned.
- H2O + Taurodeoxycholate ⇌ Taurine + Deoxycholate in the cytosol. Taurodeoxycholate amidohydrolase (EC 3.5.1.24), no gene assigned.
- ATP + D-Fructose → ADP + D-fructose-6-phosphate in the cytosol. ATP:D-fructose 6-phosphotransferase (EC 2.7.1.1, 2.7.1.4), no gene assigned.
- PPi + D-fructose-6-phosphate → Phosphate + H+ + D-fructose-1,6-bisphosphate in the cytosol. Pyrophosphate:D-fructose-6-phosphate 1-phosphotransferase (EC 2.7.1.90), no gene assigned.
- D-glucose-6-phosphate ⇌ D-fructose-6-phosphate in the cytosol. D-Glucose-6-phosphate ketol-isomerase (EC 5.3.1.9), no gene assigned.
- D-mannose-6-phosphate ⇌ D-fructose-6-phosphate in the cytosol. D-Mannose-6-phosphate ketol-isomerase (EC 5.3.1.8), no gene assigned.
- H2O + Glycerophosphodiester → Alcohol + Glycerol-3-phosphate in the cytosol. Glycerophosphodiester glycerophosphohydrolase (EC 3.1.4.46), no gene assigned.
- H2O + Alcohol + R-S-S-R → 2 RSH + ROOH in the cytosol. thiol-containing-reductant:hydroperoxide oxidoreductase (EC 1.11.1.15), no gene assigned.
- 2 RSH + ROOH ⇌ H2O + ROH + R-S-S-R in the cytosol. thiol-containing-reductant:hydroperoxide oxidoreductase (EC 1.11.1.15), no gene assigned.
- Glycerol-3-phosphate + 0.1 Palmitoyl-CoA + 0.03 strcoa + 0.03 Myristoyl-CoA + 0.07 fa11coa + 0.17 fa12coa + 0.01 fa1coa + 0.2 fa3coa + 0.34 fa4coa + 0.05 fa6coa ⇌ CoA + 0.01 1ag3p_BS in the cytosol. G3POA_BS (EC 2.3.1.15), no gene assigned.
- Glycerol-3-phosphate + 0.1 Palmitoyl-CoA + 0.03 strcoa + 0.03 Myristoyl-CoA + 0.07 Iso-C17:0 CoA + 0.17 Anteiso-C17:0 CoA + 0.01 Iso-C14:0 CoA + 0.2 Iso-C15:0 CoA + 0.34 Anteiso-C15:0 CoA + 0.05 Iso-C16:0 CoA ⇌ CoA + 0.01 1ag3p_BS in the cytosol. glycerol-3-phosphate O-acyltransferase (EC 2.3.1.15), no gene assigned.
- Glycerol-3-phosphate + Dodecanoyl-ACP → ACP + 1-dodecanoyl-sn-glycerol 3-phosphate in the cytosol. glycerol-3-phosphate acyltransferase (C12:0) (EC 2.3.1.15), no gene assigned.
- CoA + Myristoyl-ACP ⇌ Myristoyl-CoA + ACP in the cytosol. tetradecanoyl-ACP:[acyl-carrier-protein] transferase (EC 2.3.1.1), no gene assigned.
- Glycerol-3-phosphate + Myristoyl-CoA → CoA + 1-tetradecanoyl-sn-glycerol 3-phosphate in the cytosol. myristoyl-glycerol-3-phosphate O-acyltransferase (EC 2.3.1.15), no gene assigned.
- Myristoyl-ACP + 1-tetradecanoyl-sn-glycerol 3-phosphate → ACP + 1,2-ditetradecanoyl-sn-glycerol 3-phosphate in the cytosol. 1-tetradecanoyl-sn-glycerol 3-phosphate O-acyltransferase (n-C14:0) (EC 2.3.1.51), no gene assigned.
- Tetradecenoyl-ACP + 1-tetradec-7-enoyl-sn-glycerol 3-phosphate ⇌ ACP + 1,2-ditetradec-7-enoyl-sn-glycerol 3-phosphate in the cytosol. 1-tetradec-7-enoyl-sn-glycerol 3-phosphate O-acyltransferase (n-C14:1) (EC 2.3.1.51), no gene assigned.
- Octadecenoyl-ACP + 1-octadec-11-enoyl-sn-glycerol 3-phosphate ⇌ ACP + 1,2-dioctadec-11-enoyl-sn-glycerol 3-phosphate in the cytosol. 1-octadec-7-enoyl-sn-glycerol 3-phosphate O-acyltransferase (n-C18:1) (EC 2.3.1.51), no gene assigned.
- Glycerol-3-phosphate + Tetradecenoyl-ACP ⇌ ACP + 1-tetradec-7-enoyl-sn-glycerol 3-phosphate in the cytosol. glycerol-3-phosphate acyltransferase (C14:1) (EC 2.3.1.15), no gene assigned.
- Glycerol-3-phosphate + Octadecenoyl-ACP ⇌ ACP + 1-octadec-11-enoyl-sn-glycerol 3-phosphate in the cytosol. glycerol-3-phosphate acyltransferase (C18:1) (EC 2.3.1.15), no gene assigned.
- H2O + 1-octadec-11-enoyl-sn-glycerol 3-phosphate → H+ + Glycerol-3-phosphate + octadecenoate in the cytosol. Lysophospholipase L1 (2-acylglycerophosphotidate, n-C18:1) (periplasm) (EC 3.1.1.5), no gene assigned.
- Glycerol-3-phosphate + Myristoyl-ACP → ACP + 1-tetradecanoyl-sn-glycerol 3-phosphate in the cytosol. glycerol-3-phosphate acyltransferase (C14:0) (EC 2.3.1.15), no gene assigned.
- H2O + 1-tetradecanoyl-sn-glycerol 3-phosphate → H+ + Glycerol-3-phosphate + Myristic acid in the cytosol. Lysophospholipase L1 (2-acylglycerophosphotidate, n-C14:0) (periplasm) (EC 3.1.1.5), no gene assigned.
- Glycerol-3-phosphate + Palmitoyl-ACP → ACP + 1-hexadecanoyl-sn-glycerol 3-phosphate in the cytosol. glycerol-3-phosphate acyltransferase (C16:0) (EC 2.3.1.15), no gene assigned.
- Palmitoyl-ACP + 1-hexadecanoyl-sn-glycerol 3-phosphate → ACP + 1,2-dihexadecanoyl-sn-glycerol 3-phosphate in the cytosol. 1-hexadecanoyl-sn-glycerol 3-phosphate O-acyltransferase (n-C16:0) (EC 2.3.1.51), no gene assigned.
- H2O + 1-hexadecanoyl-sn-glycerol 3-phosphate → H+ + Glycerol-3-phosphate + Palmitate in the cytosol. Lysophospholipase L1 (2-acylglycerophosphotidate, n-C16:0) (periplasm) (EC 3.1.1.5), no gene assigned.
- Glycerol-3-phosphate + Hexadecenoyl-ACP → ACP + 1-hexadec-9-enoyl-sn-glycerol 3-phosphate in the cytosol. glycerol-3-phosphate acyltransferase (C16:1) (EC 2.3.1.15), no gene assigned.
- Hexadecenoyl-ACP + 1-hexadec-9-enoyl-sn-glycerol 3-phosphate → ACP + 1,2-dihexadec-9-enoyl-sn-glycerol 3-phosphate in the cytosol. 1-hexadec-7-enoyl-sn-glycerol 3-phosphate O-acyltransferase (n-C16:1) (EC 2.3.1.51), no gene assigned.
- H2O + 1-hexadec-9-enoyl-sn-glycerol 3-phosphate → H+ + Glycerol-3-phosphate + hexadecenoate in the cytosol. Lysophospholipase L1 (2-acylglycerophosphotidate, n-C16:1) (periplasm) (EC 3.1.1.5), no gene assigned.
- Glycerol-3-phosphate + Octadecanoyl-ACP → ACP + 1-octadecanoyl-sn-glycerol 3-phosphate in the cytosol. glycerol-3-phosphate acyltransferase (C18:0) (EC 2.3.1.15), no gene assigned.
- Octadecanoyl-ACP + 1-octadecanoyl-sn-glycerol 3-phosphate → ACP + 1,2-dioctadecanoyl-sn-glycerol 3-phosphate in the cytosol. 1-octadecanoyl-sn-glycerol 3-phosphate O-acyltransferase (n-C18:0) (EC 2.3.1.51), no gene assigned.
- H2O + 1-octadecanoyl-sn-glycerol 3-phosphate → H+ + Glycerol-3-phosphate + ocdca in the cytosol. Lysophospholipase L1 (2-acylglycerophosphotidate, n-C18:0) (periplasm) (EC 3.1.1.5), no gene assigned.
- Glycerol-3-phosphate + Palmitoyl-CoA → CoA + 1-hexadecanoyl-sn-glycerol 3-phosphate in the cytosol. palmitoyl-glycerol-3-phosphate O-acyltransferase (EC 2.3.1.15), no gene assigned.
- Palmitoyl-CoA + 1-hexadecanoyl-sn-glycerol 3-phosphate → CoA + 1,2-dihexadecanoyl-sn-glycerol 3-phosphate in the cytosol. palmitoyl-1-acylglycerol-3-phosphate O-acyltransferase (EC 2.3.1.51), no gene assigned.
- Glycerol-3-phosphate + fa11coa → CoA + 1-isoheptadecanoyl-sn-glycerol 3-phosphate in the cytosol. isoheptadecanoyl-glycerol-3-phosphate O-acyltransferase (EC 2.3.1.15), no gene assigned.
- fa11coa + 1-isoheptadecanoyl-sn-glycerol 3-phosphate → CoA + 1,2-diisoheptadecanoyl-sn-glycerol 3-phosphate in the cytosol. isoheptadecanoyl-1-acylglycerol-3-phosphate O-acyltransferase (EC 2.3.1.51), no gene assigned.